AGORA2 Blautia nov ERR2230067, a genome-scale metabolic model of Blautia nov ERR2230067: subsystems with one or two reactions

Butanoate metabolism
1. Acetyl-CoA:acetoacetyl-CoA transferase, reversible (ACACCTr), EC 2.8.3.8
   Acetoacetyl-CoA + Acetate ⇌ Acetoacetate + Acetyl-CoA  (cytosol)
   Genes: ERR2230067.contigs.RAST.CDS.2579 and unknown gene
2. Acetyl-CoA:butyrate-CoA transferase, reversible (BUTCTr), EC 2.8.3.8
   Acetate + Butanoyl-CoA ⇌ Acetyl-CoA + Butyrate  (cytosol)
   Genes: unknown gene and ERR2230067.contigs.RAST.CDS.2579

Fatty acid oxidation
1. Acetyl Coenzyme A Acp Transacylase (ACOATA), EC 2.3.1.38
   acyl carrier protein + Acetyl-CoA ⇌ Acetyl-ACP + CoA  (cytosol)
   Genes: ERR2230067.contigs.RAST.CDS.2209 and ERR2230067.contigs.RAST.CDS.2214
2. Malonyl Coenzyme A-Acp Transacylase (MCOATA), EC 2.3.1.85
   acyl carrier protein + Malonyl-CoA ⇌ CoA + Malonyl-[acyl-carrier protein]  (cytosol)
   Genes: ERR2230067.contigs.RAST.CDS.2212

Glutathione metabolism
1. Alanyl Aminopeptidase (Cys-Gly) (AMPTASECG), EC 3.4.11.1, 3.4.11.2, 3.4.11.23, 3.4.13.-, 3.4.13.18
   L-cysteinylglycine + H2O → L-cysteine + Glycine  (cytosol)
   Genes: ERR2230067.contigs.RAST.CDS.2508 or ERR2230067.contigs.RAST.CDS.943 or ERR2230067.contigs.RAST.CDS.1357
2. Gamma-glutamyltransferase (GGTA), EC 2.3.2.2
   L-cysteinylglycine + L-glutamate → Reduced glutathione + H2O  (cytosol)

Benzoate degradation
1. 4-carboxymuconolactone decarboxylase (CMLDC), EC 4.1.1.44
   2-Carboxy-2,5-dihydro-5-oxofuran-2-acetate + H+ → 5-Oxo-4,5-dihydrofuran-2-acetate + CO2  (cytosol)
   Genes: ERR2230067.contigs.RAST.CDS.1286 or ERR2230067.contigs.RAST.CDS.1284 or ERR2230067.contigs.RAST.CDS.1285 or ERR2230067.contigs.RAST.CDS.1340

Nucleotide sugar metabolism
1. Glucose-1-Phosphate Thymidylyltransferase (G1PTT), EC 2.7.7.24
   dTTP + D-Glucose 1-phosphate + H+ → dTDP-glucose(2-) + Diphosphate  (cytosol)
   Genes: ERR2230067.contigs.RAST.CDS.2032
2. DTDPglucose 4, 6-Dehydratase (TDPGDH), EC 4.2.1.46
   dTDP-glucose(2-) → dTDP-4-dehydro-6-deoxy-alpha-D-glucose(2-) + H2O  (cytosol)
   Genes: ERR2230067.contigs.RAST.CDS.2030 or ERR2230067.contigs.RAST.CDS.911

Lipopolysaccharide biosynthesis
1. Glucosyltransferase IV, reversible (GLCTR4r), EC 2.4.1.-
   phosphate + Sucrose ⇌ D-Fructose + D-Glucose 1-phosphate  (cytosol)
   Genes: ERR2230067.contigs.RAST.CDS.1430
2. dTDP-4-dehydrorhamnose reductase, reversible (TDPDRRr), EC 1.1.1.133
   dTDP-4-dehydro-6-deoxy-L-mannose(2-) + H+ + NADPH ⇌ dTDP-L-rhamnose + NADP+  (cytosol)
   Genes: ERR2230067.contigs.RAST.CDS.2039 or ERR2230067.contigs.RAST.CDS.2717

tRNA Charging
1. glutamyl-tRNA reductase (GLUTRR), EC 1.2.1.70
   L-Glutamyl-tRNA(Glu) + H+ + NADPH → L-Glutamate 1-semialdehyde + NADP+ + tRNA (Glu)  (cytosol)
   Genes: ERR2230067.contigs.RAST.CDS.3087
2. Glutamyl-tRNA synthetase (GLUTRS), EC 6.1.1.17
   ATP + L-glutamate + tRNA (Glu) → AMP + L-Glutamyl-tRNA(Glu) + Diphosphate  (cytosol)
   Genes: ERR2230067.contigs.RAST.CDS.581

Tetrahydrobiopterin metabolism
1. GTP Cyclohydrolase I (GTPCI), EC 3.5.4.16
   GTP + H2O → 7,8-dihydroneopterin 3-triphosphate(4-) + Formate + H+  (cytosol)
   Genes: ERR2230067.contigs.RAST.CDS.3223

Miscellaneous
1. Carboxylic Acid Dissociation (H2CO3D), EC 4.2.1.1
   CO2 + H2O ⇌ H+ + Bicarbonate  (cytosol)

Squalene and cholesterol synthesis
1. Isopentenyl-Diphosphate D-Isomerase (IPDDI), EC 5.3.3.2
   Isopentenyl diphosphate ⇌ Dimethylallyl diphosphate  (cytosol)
   Genes: ERR2230067.contigs.RAST.CDS.354

Oxidative phosphorylation
1. Inorganic Diphosphatase (PPA), EC 3.6.1.1
   H2O + Diphosphate → H+ + 2 phosphate  (cytosol)
   Genes: ERR2230067.contigs.RAST.CDS.453

Others
1. NADPH protein-disulfide oxidoreductase (PRODTHLOX)
   NADP+ + Protein dithiol ⇌ H+ + NADPH + Protein disulfide  (cytosol)
   Genes: ERR2230067.contigs.RAST.CDS.1245

Selenoamino acid metabolism
1. Selenophosphate Synthase (SELNPS), EC 2.7.9.3
   ATP + H2O + Selenide → AMP + phosphate + Selenophosphate  (cytosol)
   Genes: ERR2230067.contigs.RAST.CDS.3149

Naphthalene degradation
1. Acetyl-CoA:acetoacetyl-CoA transferase, alpha subunit (EC 2.8.3.8) (SNCOAT), EC 2.8.3.-
   Naphthyl-2-methyl-succinic acid + Succinyl-CoA ⇌ Naphthyl-2-methyl-succinyl-CoA + Succinate  (cytosol)
   Genes: unknown gene and ERR2230067.contigs.RAST.CDS.2579

ROS detoxification
1. hydrogen peroxide reductase (thioredoxin) (THIORDXi), EC 1.11.1.7
   Hydrogen peroxide + Reduced thioredoxin → 2 H2O + Oxidized thioredoxin  (cytosol)
   Genes: ERR2230067.contigs.RAST.CDS.2291 or ERR2230067.contigs.RAST.CDS.683 or ERR2230067.contigs.RAST.CDS.2287 or ERR2230067.contigs.RAST.CDS.3100